Methionine Metabolism in an organism or community that the file does not name
Subsystem of modelGb8_bin50 (Angione-Lab/XTREAM-WP2-metabolic-modelling), a genome-scale metabolic model of an organism or community that the file does not name. It holds 7 reactions and 4 genes.
The model file names no subsystems; reactions are grouped by the subsystem or pathway that their identifiers have in BiGG, VMH, KEGG or MetaCyc, so a group may be only a fragment of its pathway.

- 1,2-Dihydroxy-5-(methylthio)pent-1-en-3-one + O2 => 4-Methylthio-2-oxobutanoate + Formate + H+ in the cytosol. Acireductone dioxygenase (EC 1.13.11.54), no gene assigned.
- 4-Methylthio-2-oxobutanoate + L-Glutamate <=> 2-Oxoglutarate + H+ + L-Methionine in the cytosol. Methionine transaminase (EC 2.6.1.5, 2.6.1.57), encoded by NODE_121594_length_1602_cov_15_703943.
- ATP + H2O + L-Methionine => S-Adenosyl-L-methionine + Phosphate + Diphosphate in the cytosol. Methionine adenosyltransferase (EC 2.5.1.6), encoded by NODE_586_length_26859_cov_22_798202.
- S-Adenosyl-L-methionine + Cytosine <=> 5-Methylcytosine + S-Adenosyl-L-homocysteine + H+ in the cytosol. Cytosine 5 methyltransferase (EC 2.1.1.37), no gene assigned.
- S-Adenosyl-L-homocysteine + H2O <=> Adenosine + L-Homocysteine in the cytosol. Adenosylhomocysteinase (EC 3.3.1.1), encoded by NODE_7186_length_8716_cov_14_939961.
- 5-Methyltetrahydrofolate + L-Homocysteine => H+ + L-Methionine + 5,6,7,8-Tetrahydrofolate in the cytosol. Methionine synthase (EC 2.1.1.13), encoded by NODE_116976_length_1645_cov_20_691824.
- L-Cystathionine + H2O => 2-Oxobutanoate + L-Cysteine + Ammonium in the cytosol. Cystathionine g lyase (EC 4.4.1.1), no gene assigned.

Genes: NODE_7186_length_8716_cov_14_939961, NODE_121594_length_1602_cov_15_703943, NODE_586_length_26859_cov_22_798202, NODE_116976_length_1645_cov_20_691824